One subsystem of Path2Models BMID000000142127, a genome-scale metabolic model of Tetrapisispora blattae (strain ATCC 34711 / CBS 6284 / DSM 70876 / NBRC 10599 / NRRL Y-10934 / UCD 77-7): 18 reactions and 15 genes.
The model assigns no subsystems; reactions are grouped by the KEGG pathway of their KEGG reaction, so a group may be only a fragment of its pathway. Arrows are two-way because the pipeline did not curate directions.

reaction | equation | compartment | EC | gene rule | PMID
pyruvate:pyruvate acetaldehydetransferase (decarboxylating) | H(+) + 2 pyruvate ⇌ CO(2) + 2-acetyllactate | intracellular | 2.2.1.6, 4.1.3.18 | ILV6 [TBLA_0D04820] or ILV2 [TBLA_0I01400] | -
2,3-Dihydroxy-3-methylbutanoate:NADP+ oxidoreductase (isomerizing) | H(+) + 2-acetyllactate + NADPH ⇌ NADP(+) + 2,3-dihydroxy-3-methylbutanoate | intracellular | 1.1.1.86 | ILV5 [TBLA_0A08380] | -
2,3-Dihydroxy-3-methylbutanoate hydro-lyase | 2,3-dihydroxy-3-methylbutanoate ⇌ H2O + 3-methyl-2-oxobutanoate | intracellular | 4.2.1.9 | ILV3 [TBLA_0H02370] | -
L-Valine:2-oxoglutarate aminotransferase | 3-methyl-2-oxobutanoate + L-glutamate ⇌ L-valine zwitterion + 2-oxoglutarate | intracellular | 2.6.1.42, 2.6.1.6 | BAT2 [TBLA_0A10720] or BAT1 [TBLA_0E05010] | -
5,10-Methylenetetrahydrofolate:3-methyl-2-oxobutanoate hydroxymethyltransferase | (6R)-5,10-methylenetetrahydrofolate + H2O + 3-methyl-2-oxobutanoate ⇌ (6S)-5,6,7,8-tetrahydrofolate + 2-dehydropantoate | intracellular | 2.1.2.11 | ECM31 [TBLA_0B04410] | -
(R)-Pantoate:NADP+ 2-oxidoreductase | H(+) + NADPH + 2-dehydropantoate ⇌ NADP(+) + (R)-pantoate | intracellular | 1.1.1.169 | PAN5 [TBLA_0C05220] | -
(R)-Pantoate:beta-alanine ligase (AMP-forming) | H(+) + diphosphate(3-) + AMP + (R)-pantothenate ⇌ beta-alanine zwitterion + ATP + (R)-pantoate | intracellular | 6.3.2.1 | PAN6 [TBLA_0I01670] | -
Pantothenate amidohydrolase | H2O + (R)-pantothenate ⇌ beta-alanine zwitterion + (R)-pantoate | intracellular | 3.5.1.22 | PAN6 [TBLA_0I01670] | -
N-[(R)-4'-Phosphopantothenoyl]-L-cysteine carboxy-lyase | H(+) + N-[(R)-4-phosphonatopantothenoyl]-L-cysteinate ⇌ CO(2) + D-pantetheine 4'-phosphate | intracellular | 4.1.1.36 | CAB3 [TBLA_0C00900] | -
ATP:pantothenate 4'-phosphotransferase | H(+) + D-pantetheine 4'-phosphate + ADP ⇌ pantetheine + ATP | intracellular | 2.7.1.33, 2.7.1.34 | CAB1 [TBLA_0A07420] | -
ATP:pantetheine-4'-phosphate adenylyltransferase | H(+) + ATP + D-pantetheine 4'-phosphate ⇌ diphosphate(3-) + 3'-dephospho-CoA(2-) | intracellular | 2.7.7.3 | CAB4 [TBLA_0C07030] | -
ATP:dephospho-CoA 3'-phosphotransferase | H(+) + CoA + ADP ⇌ ATP + 3'-dephospho-CoA(2-) | intracellular | 2.7.1.24 | CAB5 [TBLA_0H03250] | -
Dephospho-CoA nucleotidohydrolase | H2O + 3'-dephospho-CoA(2-) ⇌ 2 H(+) + AMP + D-pantetheine 4'-phosphate | intracellular | 3.6.1.9 | CAB4 [TBLA_0C07030] | -
(R)-4'-Phosphopantothenate:L-cysteine ligase | H(+) + diphosphate(3-) + AMP + N-[(R)-4-phosphonatopantothenoyl]-L-cysteinate ⇌ ATP + (R)-4'-phosphopantothenate + L-cysteine zwitterion | intracellular | 6.3.2.5 | CAB2 [TBLA_0B06070] | -
(R)-4'-Phosphopantothenate:L-cysteine ligase | (R)-4'-phosphopantothenate + L-cysteine zwitterion + CTP(3-) ⇌ H(+) + diphosphate(3-) + CMP + N-[(R)-4-phosphonatopantothenoyl]-L-cysteinate | intracellular | 6.3.2.5 | CAB2 [TBLA_0B06070] | -
ATP:pantothenate 4'-phosphotransferase | H(+) + N-[(R)-4-phosphonatopantothenoyl]-L-cysteinate + ADP ⇌ ATP + N-[(R)-pantothenoyl]-L-cysteinate | intracellular | 2.7.1.33 | CAB1 [TBLA_0A07420] | -
ATP:pantothenate 4'-phosphotransferase | H(+) + (R)-4'-phosphopantothenate + ADP ⇌ ATP + (R)-pantothenate | intracellular | 2.7.1.33 | CAB1 [TBLA_0A07420] | -
CoA:apo-[acyl-carrier-protein] pantetheinephosphotransferase | CoA + apo-[acyl-carrier protein] ⇌ adenosine 3',5'-bisphosphate + holo-[acyl-carrier protein] | intracellular | 2.7.8.-, 2.7.8.7 | LYS5 [TBLA_0B07130] | -

Subsystem: Pantothenate and CoA biosynthesis